# Cardiolipin Biosynthesis CL(18:1(11Z)/16:0/22:6(4Z,7Z,10Z,13Z,16Z,19Z)/18:1(11Z)) (SMP0078653, PW079669)

Organism: Bos taurus
Category: Metabolite Pathway / Metabolic
Propagated by homology from SMP0028455

## Description
Cardiolipin (CL) is an important component of the inner mitochondrial membrane where it constitutes about 20% of the total lipid composition. It is essential for the optimal function of numerous enzymes that are involved in mitochondrial energy metabolism. (Wikipedia) Cardiolipin biosynthesis occurs mainly in the mitochondria, but there also exists an alternative synthesis route for CDP-diacylglycerol that takes place in the endoplasmic reticulum. This second route may supplement this pathway. All membrane-localized enzymes are coloured dark green in the image. First, dihydroxyacetone phosphate (or glycerone phosphate) from glycolysis is used by the cytosolic enzyme glycerol-3-phosphate dehydrogenase [NAD(+)] to synthesize sn-glycerol 3-phosphate. Second, the mitochondrial outer membrane enzyme glycerol-3-phosphate acyltransferase esterifies an acyl-group to the sn-1 position of sn-glycerol 3-phosphate to form 1-acyl-sn-glycerol 3-phosphate (lysophosphatidic acid or LPA). Third, the enzyme 1-acyl-sn-glycerol-3-phosphate acyltransferase converts LPA into phosphatidic acid (PA or 1,2-diacyl-sn-glycerol 3-phosphate) by esterifying an acyl-group to the sn-2 position of the glycerol backbone. PA is then transferred to the inner mitochondrial membrane to continue cardiolipin synthesis. Fourth, magnesium-dependent phosphatidate cytidylyltransferase catalyzes the conversion of PA into CDP-diacylglycerol. Fifth, CDP-diacylglycerol--glycerol-3-phosphate 3-phosphatidyltransferase synthesizes phosphatidylglycerophosphate (PGP). Sixth, phosphatidylglycerophosphatase and protein-tyrosine phosphatase dephosphorylates PGP to form phosphatidylglycerol (PG). Last, cardiolipin synthase catalyzes the synthesis of cardiolipin by transferring a phosphatidyl group from a second CDP-diacylglycerol to PG. It requires a divalent metal cation cofactor.

## Reactions and transport
1. NADH + Dihydroxyacetone phosphate + Hydrogen Ion => NAD + Glycerol 3-phosphate; enzyme: Glycerol-3-phosphate dehydrogenase [NAD(+)], cytoplasmic (GPD1)
2. Glycerol 3-phosphate + cis-Vaccenoyl-CoA => Coenzyme A + LPA(18:1(11Z)/0:0); enzyme: Dihydroxyacetone phosphate acyltransferase (GNPAT)
3. Palmityl-CoA + LPA(18:1(11Z)/0:0) => Coenzyme A + PA(18:1(11Z)/16:0); enzyme: 1-acyl-sn-glycerol-3-phosphate acyltransferase delta (AGPAT4)
4. Transport: PA(18:1(11Z)/16:0) [Mitochondrial Outer Membrane] => PA(18:1(11Z)/16:0) [Mitochondrial Inner Membrane]
5. Cytidine triphosphate + PA(18:1(11Z)/16:0) => CDP-DG(18:1(11Z)/16:0) + Pyrophosphate; enzyme: Phosphatidate cytidylyltransferase 2 (CDS2); EC 2.7.7.41
6. CDP-DG(18:1(11Z)/16:0) + Glycerol 3-phosphate => Cytidine monophosphate + PGP(18:1(11Z)/16:0); enzyme: CDP-diacylglycerol--glycerol-3-phosphate 3-phosphatidyltransferase, mitochondrial (PGS1); EC 2.7.8.5
7. Water + PGP(18:1(11Z)/16:0) => PG(18:1(11Z)/16:0) + Phosphate; enzyme: Protein tyrosine phosphatase, mitochondrial 1 (PTPMT1)
8. PG(18:1(11Z)/16:0) + CDP-DG(22:6(4Z,7Z,10Z,13Z,16Z,19Z)/18:1(11Z)) => Cytidine monophosphate + CL(18:1(11Z)/16:0/22:6(4Z,7Z,10Z,13Z,16Z,19Z)/18:1(11Z)); enzyme: CRLS1 protein (CRLS1)

## Linked pathways
Glycolysis via Dihydroxyacetone phosphate

## Proteins
Glycerol-3-phosphate dehydrogenase [NAD(+)], cytoplasmic (GPD1, Q5EA88); Phosphatidate cytidylyltransferase 2 (CDS2, A0JNC1); Dihydroxyacetone phosphate acyltransferase (GNPAT, A4IF87); CDP-diacylglycerol--glycerol-3-phosphate 3-phosphatidyltransferase, mitochondrial (PGS1, Q2KJ28); CRLS1 protein (CRLS1, A5PJS7); Protein tyrosine phosphatase, mitochondrial 1 (PTPMT1, Q2NKZ7); 1-acyl-sn-glycerol-3-phosphate acyltransferase delta (AGPAT4, Q5E9R2)

## Metabolites
CDP-DG(18:1(11Z)/16:0); CDP-DG(22:6(4Z,7Z,10Z,13Z,16Z,19Z)/18:1(11Z)); CL(18:1(11Z)/16:0/22:6(4Z,7Z,10Z,13Z,16Z,19Z)/18:1(11Z)); Coenzyme A; Cytidine monophosphate; Cytidine triphosphate; Dihydroxyacetone phosphate; Glycerol 3-phosphate; Hydrogen Ion; LPA(18:1(11Z)/0:0); NAD; NADH; PA(18:1(11Z)/16:0); PG(18:1(11Z)/16:0); PGP(18:1(11Z)/16:0); Palmityl-CoA; Phosphate; Pyrophosphate; Water; cis-Vaccenoyl-CoA

## References
PMID 22409430, PMID 16305752, PMID 19393038